One subsystem of SRR9205640.asm1 (Gibbons-Lab/2021_microbiome_course_data), a genome-scale metabolic model of an organism or community that the file does not name: 21 reactions and 11 genes.
The model file names no subsystems; reactions are grouped by the subsystem or pathway that their identifiers have in BiGG, VMH, KEGG or MetaCyc, so a group may be only a fragment of its pathway.

1. 3R 3 Hydroxypentanoyl CoA reductase
   3-Hydroxypentoyl-CoA + NADP+ -> 3 Oxopentanoyl CoA + H+ + NADPH  (cytosol)

2. 3 Oxopentanoyl CoA thiolase
   3 Oxopentanoyl CoA + CoA -> Acetyl-CoA + Propanoyl-CoA  (cytosol)

3. 3 hydroxyacyl CoA dehydratase  3 hydroxyheptanoyl CoA
   H2O + Hep 2 enoyl CoA <-> 3 Hydroxyheptanoyl CoA  (cytosol)
   Genes: k141_8_136

4. 3 hydroxyacyl CoA dehydrogenase   3 oxoheptaryl CoA
   3 Hydroxyheptanoyl CoA + NAD+ -> 3 oxoheptanoyl CoA + H+ + NADH  (cytosol)

5. 3 hydroxyacyl CoA dehydratase  3 hydroxy  4Z  decenyl CoA
   3 Hydroxy 4Z decenoyl CoA <-> 2 trans 4 cis decadienoyl CoA + H2O  (cytosol)
   Genes: k141_8_136

6. Linoleoyl-CoA hydrolase (18:2(9Z,12Z)), EC 3.1.2.2
   H2O + Linoleic coenzyme A -> CoA + H+ + Linoleic acid (all cis C18:2) n-6  (cytosol)
   Rhea 40143, 40144; KEGG R08177; MetaNetX MNXR99136

7. Fatty acid  CoA ligase  tetradecenoate, EC 6.2.1.3
   ATP + CoA + Tetradecenoate (n-C14:1) -> AMP + Diphosphate + Tetradecenoyl-CoA (n-C14:1CoA)  (cytosol)
   Genes: k141_15_51 or k141_16_125 or k141_41_77 or k141_4_16 or k141_5_28 or k141_8_77
   MetaNetX MNXR99148

8. Fatty acid  CoA ligase  hexanoate
   ATP + CoA + Hexanoate (n-C6:0) -> AMP + Hexanoyl-CoA (n-C6:0CoA) + Diphosphate  (cytosol)
   Genes: k141_15_51

9. Fatty acid oxidation (n-C16:0)
   ATP + 8 CoA + 7 FAD + 7 H2O + Hexadecanoate (n-C16:0) + 7 NAD+ -> 8 Acetyl-CoA + AMP + 7 FADH2 + 7 H+ + 7 NADH + Diphosphate  (cytosol)
   MetaNetX MNXR99257

10. Fatty acid synthase  n C140, EC 2.3.1.85
   Dodecanoate (n-C12:0) + 3 H+ + Malonyl CoA + 2 NADPH -> CO2 + CoA + H2O + 2 NADP+ + Tetradecanoate (n-C14:0)  (cytosol)
   Genes: k141_60_3
   MetaNetX MNXR99390

11. Fatty acid oxidation (tetradecanoate)
   ATP + 7 CoA + 6 FAD + 6 H2O + 6 NAD+ + Tetradecanoate (n-C14:0) -> 7 Acetyl-CoA + AMP + 6 FADH2 + 6 H+ + 6 NADH + Diphosphate  (cytosol)
   MetaNetX MNXR99245

12. 3 hydroxyacyl CoA dehydrogenase  3 oxo  4Z  decenyl CoA
   3 Hydroxy 4Z decenoyl CoA + NAD+ -> 3 oxo 4Z decenoyl CoA + H+ + NADH  (cytosol)

13. Long-Chain-Fatty-Acid Coenzyme A Ligase
   ATP + CoA + Dodecanoate (n-C12:0) -> AMP + Dodecanoyl-CoA (n-C12:0CoA) + Diphosphate  (cytosol)
   Genes: k141_15_51 or k141_16_125 or k141_41_77 or k141_5_28 or k141_8_77

14. Palmitoyl Coenzyme A Hydrolase
   H2O + Vaccenyl coenzyme A -> CoA + H+ + Vaccenic acid  (cytosol)

15. Malonyl-CoA Decarboxylase cytoplasmic, EC 4.1.1.9
   H+ + Malonyl CoA -> Acetyl-CoA + CO2  (cytosol)
   Genes: k141_13_367 and k141_52_89 and k141_56_146
   Rhea 18781, 18782; KEGG R00233; MetaNetX MNXR101412

16. Fatty acid CoA thioesterase  pentanoate
   H2O + Pentanoyl-CoA -> CoA + H+ + Pentanoate  (cytosol)

17. Fatty acid  CoA ligase  pentanoate
   ATP + CoA + Pentanoate -> AMP + Diphosphate + Pentanoyl-CoA  (cytosol)
   Genes: k141_15_51

18. Fatty acid CoA thioesterase  heptanoate
   H2O + Heptanoyl-COA -> CoA + H+ + Heptanoate  (cytosol)

19. Acyl-CoA synthetase (7:0)
   ATP + CoA + Heptanoate -> AMP + Heptanoyl-COA + Diphosphate  (cytosol)
   Genes: k141_15_51 or k141_16_125

20. Fatty acid CoA thioesterase  nonanoate
   H2O + Nonanoyl CoA -> CoA + H+ + Nonanoate  (cytosol)

21. Fatty acid  CoA ligase  nonanoic acid
   ATP + CoA + Nonanoate -> AMP + Nonanoyl CoA + Diphosphate  (cytosol)
   Genes: k141_15_51

Subsystem: Fatty Acid Metabolism